filtered-Reactions.tbl (DriesClose/Validation-PaRMMoSaHN): Reactions with no subsystem (part 1 of 2)
Organism: an organism or community that the file does not name
268 reactions and 115 genes.

1. trehalose transport via PEP:Pyr PTS
   Phosphoenolpyruvate [cytosol] + TRHL [extracellular space] -> Pyruvate [cytosol] + Trehalose 6-phosphate [cytosol]
   Genes: BCPNCO_02350 or BCPNCO_02905 or BCPNCO_07350

2. pyruvate reversible transport via proton symport
   H+ [extracellular space] + Pyruvate [extracellular space] <-> H+ [cytosol] + Pyruvate [cytosol]
   Genes: BCPNCO_08630

3. ATP phosphohydrolase (polar-amino-acid-importing), EC 3.6.3.21
   H2O [cytosol] + ATP [cytosol] + L-Glutamate [extracellular space] -> Phosphate [cytosol] + H+ [cytosol] + ADP [cytosol] + L-Glutamate [cytosol]
   Genes: BCPNCO_00615 or BCPNCO_00620
   MetaNetX MNXR100299

4. GLUt2
   L-Glutamate [extracellular space] + H+ [extracellular space] <-> H+ [cytosol] + L-Glutamate [cytosol]
   Genes: BCPNCO_09210 or BCPNCO_16140

5. Na+/glutamate symport
   L-Glutamate [extracellular space] + Na+ [extracellular space] <-> L-Glutamate [cytosol] + Na+ [cytosol]
   Genes: BCPNCO_09210 or BCPNCO_16140

6. Bacterial Gram-positive biomass reaction
   36.5027 H2O + 0.0051655 TPP + 0.0051655 Riboflavin + 41.3099 ATP + 0.0051655 NAD + 0.302882 L-Glutamate + 0.302882 L-Glutamine + 0.0051655 NADP + 0.0434227 UTP + 0.0051655 FAD + 0.131708 L-Methionine + 0.0051655 S-Adenosyl-L-methionine + 0.0051655 CoA + 0.25153 L-Serine + 0.065235 GTP + 0.172124 L-Aspartate + 0.310489 L-Alanine + 0.475006 Glycine + 0.37563 L-Lysine + 0.224427 L-Arginine + 0.0401912 CTP + 0.063239 L-Tryptophan + 0.204457 L-Phenylalanine + 0.128855 L-Tyrosine + 0.0660919 L-Cysteine + 0.0051655 Tetrahydrofolate + 0.403208 L-Leucine + 0.0142772 dATP + 0.0051655 Putrescine + 0.0950963 L-Histidine + 0.357086 L-Valine + 0.186864 L-Proline + 0.216819 L-Threonine + 0.0051655 10-Formyltetrahydrofolate + 0.0277901 dGTP + 0.0051655 Spermidine + 0.0142772 TTP + 0.313818 L-Isoleucine + 0.0277901 dCTP + 0.00189232 Bactoprenyl diphosphate + 0.00729445 Co2+ + 0.0051655 Pyridoxal phosphate + 0.0051655 Heme + 0.00729445 Mn2+ + 0.00729445 Zn2+ + 0.00729445 Sulfate + 0.00729445 fe3 + 0.0051655 ACP + 0.172124 L-Asparagine + 0.00729445 Ca2+ + 0.00729445 Cu2+ + 0.00729445 Fe2+ + 0.00729445 K+ + 0.0051655 GSH + 0.00729445 Cl- + 0.00729445 Mg + 0.00868943 phosphatidylethanolamine dioctadecanoyl + 0.00868943 Diisoheptadecanoylphosphatidylethanolamine + 0.00868943 Dianteisoheptadecanoylphosphatidylethanolamine + 0.0051655 5-Methyltetrahydrofolate + 0.0051655 Calomide + 0.0051655 Siroheme + 0.00868943 Phosphatidylglycerol dioctadecanoyl + 0.00868943 Stearoylcardiolipin (B. subtilis) + 0.00868943 Diisoheptadecanoylphosphatidylglycerol + 0.00868943 Isoheptadecanoylcardiolipin (B. subtilis) + 0.00868943 Dianteisoheptadecanoylphosphatidylglycerol + 0.00868943 Anteisoheptadecanoylcardiolipin (B. subtilis) + 0.00189232 tcam + 0.00189232 Peptidoglycan polymer (n subunits) + 0.00189232 glycerol teichoic acid (n=45), linked, unsubstituted + 0.00189232 glycerol teichoic acid (n=45), linked, D-ala substituted + 0.00189232 glycerol teichoic acid (n=45), linked, glucose substituted + 0.00189232 Stearoyllipoteichoic acid (n=24), linked, unsubstituted + 0.00189232 Isoheptadecanoyllipoteichoic acid (n=24), linked, unsubstituted + 0.00189232 Anteisoheptadecanoyllipoteichoic acid (n=24), linked, unsubstituted + 0.00189232 Stearoyllipoteichoic acid (n=24), linked, glucose substituted + 0.00189232 Isoheptadecanoyllipoteichoic acid (n=24), linked, glucose substituted + 0.00189232 Anteisoheptadecanoyllipoteichoic acid (n=24), linked, glucose substituted + 0.00189232 Stearoyllipoteichoic acid (n=24), linked, N-acetyl-D-glucosamine + 0.00189232 Isoheptadecanoyllipoteichoic acid (n=24), linked, N-acetyl-D-glucosamine + 0.00189232 Anteisoheptadecanoyllipoteichoic acid (n=24), linked, N-acetyl-D-glucosamine + 0.00189232 Stearoyllipoteichoic acid (n=24), linked, D-alanine substituted + 0.00189232 Isoheptadecanoyllipoteichoic acid (n=24), linked, D-alanine substituted + 0.00189232 Anteisoheptadecanoyllipoteichoic acid (n=24), linked, D-alanine substituted -> 0.285899 PPi + 41.2497 Phosphate + 41.257 H+ + 41.257 ADP + 0.0051655 Dimethylbenzimidazole + 0.0051655 apo-ACP + 0.0051655 Cobinamide + 0.00756929 Peptidoglycan polymer (n-1 subunits) + Biomass  (cytosol)

7. D-Glucose-ABC transport, EC 7.5.2.-
   H2O [cytosol] + ATP [cytosol] + D-Glucose [extracellular space] -> Phosphate [cytosol] + H+ [cytosol] + ADP [cytosol] + D-Glucose [cytosol]
   Genes: BCPNCO_03765 or BCPNCO_16550
   MetaNetX MNXR100236

8. ATP phosphohydrolase (polar-amino-acid-importing), EC 3.6.3.21
   H2O [cytosol] + ATP [cytosol] + L-Aspartate [extracellular space] -> Phosphate [cytosol] + H+ [cytosol] + ADP [cytosol] + L-Aspartate [cytosol]
   Genes: BCPNCO_00615 or BCPNCO_00620
   MetaNetX MNXR96103

9. Aspartate-H+ symport
   L-Aspartate [extracellular space] + H+ [extracellular space] <-> H+ [cytosol] + L-Aspartate [cytosol]
   Genes: BCPNCO_09210 or BCPNCO_17865

10. sulfate-transporting ATPase, EC 3.6.3.25
   H2O [cytosol] + ATP [cytosol] + Sulfate [extracellular space] -> Phosphate [cytosol] + H+ [cytosol] + ADP [cytosol] + Sulfate [cytosol]
   Genes: BCPNCO_00980 or BCPNCO_04455
   MetaNetX MNXR104655

11. sulfate transport in via proton symport, EC 2.A.53.-.-
   Sulfate [extracellular space] + 2 H+ [extracellular space] <-> 2 H+ [cytosol] + Sulfate [cytosol]
   Genes: BCPNCO_02085 or BCPNCO_12705 or BCPNCO_17105

12. sulfate transport via sodium symport
   Sulfate [extracellular space] + 2 Na+ [extracellular space] <-> Sulfate [cytosol] + 2 Na+ [cytosol]
   Genes: BCPNCO_02085 or BCPNCO_12705 or BCPNCO_17105

13. ornithine transport via ABC system, EC 3.6.3.21
   H2O [cytosol] + ATP [cytosol] + Ornithine [extracellular space] -> Phosphate [cytosol] + H+ [cytosol] + ADP [cytosol] + Ornithine [cytosol]
   Genes: BCPNCO_00615 or BCPNCO_00620
   MetaNetX MNXR102222

14. choline transport via ABC system
   H2O [cytosol] + ATP [cytosol] + Choline [extracellular space] -> Phosphate [cytosol] + H+ [cytosol] + ADP [cytosol] + Choline [cytosol]
   Genes: BCPNCO_07680 or BCPNCO_14570 or BCPNCO_16550

15. D-galactose transport via ABC system
   H2O [cytosol] + ATP [cytosol] + Galactose [extracellular space] -> Phosphate [cytosol] + H+ [cytosol] + ADP [cytosol] + Galactose [cytosol]
   Genes: BCPNCO_03765 or BCPNCO_16550
   MetaNetX MNXR100023

16. D-galactose transport in via proton symport
   Galactose [extracellular space] + H+ [extracellular space] <-> H+ [cytosol] + Galactose [cytosol]
   Genes: BCPNCO_07010 or BCPNCO_07040
   MetaNetX MNXR100026

17. nonpolar-amino-acid-transporting ATPase, EC 3.6.3.22
   H2O [cytosol] + ATP [cytosol] + L-Proline [extracellular space] -> Phosphate [cytosol] + H+ [cytosol] + ADP [cytosol] + L-Proline [cytosol]
   Genes: BCPNCO_00620 or BCPNCO_14565 or BCPNCO_14570 or BCPNCO_16215
   MetaNetX MNXR103210

18. Na+/Proline-L symporter
   L-Proline [extracellular space] + Na+ [extracellular space] <-> L-Proline [cytosol] + Na+ [cytosol]
   Genes: BCPNCO_03890 or BCPNCO_07665 or BCPNCO_16140 or BCPNCO_17645
   MetaNetX MNXR103197

19. L-proline transport in via proton symport
   L-Proline [extracellular space] + H+ [extracellular space] <-> H+ [cytosol] + L-Proline [cytosol]
   Genes: BCPNCO_03890 or BCPNCO_07665 or BCPNCO_16140 or BCPNCO_17645
   MetaNetX MNXR103211

20. transport of l-proline [extraorganism-cytosol](secondary symport)
   H+ [extracellular space] + L-Proline [periplasm] <-> H+ [cytosol] + L-Proline [cytosol]
   Genes: BCPNCO_03890 or BCPNCO_07665 or BCPNCO_16140 or BCPNCO_17645

21. D-xylose transport via ABC system
   H2O [cytosol] + ATP [cytosol] + Xylose [extracellular space] -> Phosphate [cytosol] + H+ [cytosol] + ADP [cytosol] + Xylose [cytosol]
   Genes: BCPNCO_03765 or BCPNCO_16550

22. D-xylose transport in via proton symport
   Xylose [extracellular space] + H+ [extracellular space] <-> H+ [cytosol] + Xylose [cytosol]
   Genes: BCPNCO_07010 or BCPNCO_07040 or BCPNCO_17490

23. nonpolar-amino-acid-transporting ATPase, EC 3.6.3.22
   H2O [cytosol] + ATP [cytosol] + L-Valine [extracellular space] -> Phosphate [cytosol] + H+ [cytosol] + ADP [cytosol] + L-Valine [cytosol]
   Genes: BCPNCO_00620
   MetaNetX MNXR105187

24. L-valine transport in via sodium symport
   L-Valine [extracellular space] + Na+ [extracellular space] <-> L-Valine [cytosol] + Na+ [cytosol]
   Genes: BCPNCO_08340 or BCPNCO_16140 or BCPNCO_16790 or BCPNCO_17110
   MetaNetX MNXR105189

25. L-valine transport in via proton symport
   L-Valine [extracellular space] + H+ [extracellular space] <-> H+ [cytosol] + L-Valine [cytosol]
   Genes: BCPNCO_08340 or BCPNCO_16140 or BCPNCO_16790 or BCPNCO_17110

26. nitrate-transporting ATPase, EC 3.6.3.26, 7.3.2.e
   H2O [cytosol] + ATP [cytosol] + Nitrate [extracellular space] -> Phosphate [cytosol] + H+ [cytosol] + ADP [cytosol] + Nitrate [cytosol]
   Genes: BCPNCO_00595
   MetaNetX MNXR101991

27. ATP phosphohydrolase (taurine-importing), EC 3.6.3.36, 3.A.1.17.-
   H2O [cytosol] + ATP [cytosol] + Taurine [extracellular space] -> Phosphate [cytosol] + H+ [cytosol] + ADP [cytosol] + Taurine [cytosol]
   Genes: BCPNCO_00595 or BCPNCO_07315
   MetaNetX MNXR104732

28. spermidine transport via ABC system, EC 3.6.3.31
   H2O [cytosol] + ATP [cytosol] + Spermidine [extracellular space] -> Phosphate [cytosol] + H+ [cytosol] + ADP [cytosol] + Spermidine [cytosol]
   Genes: BCPNCO_04455
   MetaNetX MNXR104494

29. thiamine transport via ABC system, EC 7.6.2.p
   H2O [cytosol] + ATP [cytosol] + Thiamin [extracellular space] -> Phosphate [cytosol] + H+ [cytosol] + ADP [cytosol] + Thiamin [cytosol]
   Genes: BCPNCO_04455
   MetaNetX MNXR104827

30. Thiamine transporter
   Thiamin [extracellular space] + H+ [extracellular space] <-> H+ [cytosol] + Thiamin [cytosol]
   Genes: BCPNCO_02085 or BCPNCO_04675

31. Glycine betaine transport via ABC system, EC 3.A.1.12.-
   H2O [cytosol] + ATP [cytosol] + BET [extracellular space] -> Phosphate [cytosol] + H+ [cytosol] + ADP [cytosol] + BET [cytosol]
   Genes: BCPNCO_07680 or BCPNCO_14565 or BCPNCO_14570 or BCPNCO_16215
   MetaNetX MNXR100314

32. Vitamin ABC transport
   H2O [cytosol] + ATP [cytosol] + Vitamin B12 [extracellular space] -> Phosphate [cytosol] + H+ [cytosol] + ADP [cytosol] + Vitamin B12 [cytosol]
   Genes: BCPNCO_10250 or BCPNCO_12490 or BCPNCO_12495

33. ferrichrome transport via ABC system
   H2O [cytosol] + ATP [cytosol] + Ferrichrome [extracellular space] -> Phosphate [cytosol] + H+ [cytosol] + ADP [cytosol] + Ferrichrome [cytosol]
   Genes: BCPNCO_04195
   MetaNetX MNXR99535

34. ATP phosphohydrolase (ferric-ion-transporting), EC 3.6.3.30, 7.2.2.e
   H2O [cytosol] + ATP [cytosol] + fe3 [extracellular space] -> Phosphate [cytosol] + H+ [cytosol] + ADP [cytosol] + fe3 [cytosol]
   Genes: BCPNCO_04200 or BCPNCO_04210 or BCPNCO_04315 or BCPNCO_04455 or BCPNCO_08255 or BCPNCO_08355 or BCPNCO_10255 or BCPNCO_11485 or BCPNCO_12490 or BCPNCO_16550 or BCPNCO_17445 or BCPNCO_17450 or BCPNCO_18680
   MetaNetX MNXR99525

35. Uracil permease, EC 2.A.40.-.-
   H+ [extracellular space] + Uracil [extracellular space] <-> H+ [cytosol] + Uracil [cytosol]
   Genes: BCPNCO_10845
   MetaNetX MNXR105148

36. transport of uracil [extraorganism-cytosol](secondary symport)
   H+ [extracellular space] + Uracil [periplasm] <-> H+ [cytosol] + Uracil [cytosol]
   Genes: BCPNCO_10845

37. Transport of cytidine, extracellular
   H+ [extracellular space] + Cytidine [extracellular space] <-> H+ [cytosol] + Cytidine [cytosol]
   Genes: BCPNCO_03765
   MetaNetX MNXR97044

38. cytidine transport in via sodium symport
   Cytidine [extracellular space] + Na+ [extracellular space] <-> Cytidine [cytosol] + Na+ [cytosol]
   Genes: BCPNCO_03765

39. Uridine permease
   H+ [extracellular space] + Uridine [extracellular space] <-> H+ [cytosol] + Uridine [cytosol]
   Genes: BCPNCO_17105
   MetaNetX MNXR105166

40. uridine transport in via sodium symport
   Uridine [extracellular space] + Na+ [extracellular space] <-> Uridine [cytosol] + Na+ [cytosol]
   Genes: BCPNCO_17105

41. transport of uridine [extraorganism-cytosol](secondary symport)
   H+ [extracellular space] + Uridine [periplasm] <-> H+ [cytosol] + Uridine [cytosol]
   Genes: BCPNCO_17105

42. Xanthine ion-coupled transport, EC 2.A.40.-.-
   H+ [extracellular space] + XAN [extracellular space] <-> H+ [cytosol] + XAN [cytosol]
   Genes: BCPNCO_14195
   MetaNetX MNXR105227

43. transport of xanthine [extraorganism-cytosol](secondary symport)
   H+ [extracellular space] + XAN [periplasm] <-> H+ [cytosol] + XAN [cytosol]
   Genes: BCPNCO_14195

44. Guanosine ion-coupled transport
   H+ [extracellular space] + Guanosine [extracellular space] <-> H+ [cytosol] + Guanosine [cytosol]
   Genes: BCPNCO_14195

45. transport of guanosine [extraorganism-cytosol](secondary symport)
   H+ [extracellular space] + Guanosine [periplasm] <-> H+ [cytosol] + Guanosine [cytosol]
   Genes: BCPNCO_14195

46. Na+/malate symporter
   L-Malate [extracellular space] + 2 Na+ [extracellular space] <-> L-Malate [cytosol] + 2 Na+ [cytosol]
   Genes: BCPNCO_03975 or BCPNCO_09210 or BCPNCO_17865

47. Maltose permease MAL31, EC 2.A.56.-.-
   2 H+ [extracellular space] + L-Malate [extracellular space] <-> 2 H+ [cytosol] + L-Malate [cytosol]
   Genes: BCPNCO_03975 or BCPNCO_09210 or BCPNCO_17865

48. transport of malate [extraorganism-cytosol](secondary symport) TDT family
   H+ [extracellular space] + L-Malate [periplasm] <-> H+ [cytosol] + L-Malate [cytosol]
   Genes: BCPNCO_03975 or BCPNCO_09210 or BCPNCO_17865

49. phosphate Na+ symporter
   Phosphate [extracellular space] + 2 Na+ [extracellular space] <-> Phosphate [cytosol] + 2 Na+ [cytosol]
   Genes: BCPNCO_15790 or BCPNCO_17865

50. Transport of citrate, extracellular, EC 2.A.1.6.-
   3 H+ [extracellular space] + Citrate [extracellular space] <-> 3 H+ [cytosol] + Citrate [cytosol]
   Genes: BCPNCO_04675 or BCPNCO_08240 or BCPNCO_17600

51. transport of citrate [extraorganism-cytosol](secondary symport)
   H+ [extracellular space] + Citrate [periplasm] <-> H+ [cytosol] + Citrate [cytosol]
   Genes: BCPNCO_04675 or BCPNCO_08240 or BCPNCO_17600

52. Alanine-Sodium symporter
   Na+ [extracellular space] + L-Alanine [extracellular space] <-> L-Alanine [cytosol] + Na+ [cytosol]
   Genes: BCPNCO_03890 or BCPNCO_07665 or BCPNCO_11600 or BCPNCO_16140 or BCPNCO_17645
   MetaNetX MNXR95692

53. L-alanine transport in via proton symport
   H+ [extracellular space] + L-Alanine [extracellular space] <-> H+ [cytosol] + L-Alanine [cytosol]
   Genes: BCPNCO_03890 or BCPNCO_07665 or BCPNCO_11600 or BCPNCO_16140 or BCPNCO_17645
   MetaNetX MNXR95704

54. Biotin ABC transporter
   H2O [cytosol] + ATP [cytosol] + BIOT [extracellular space] -> Phosphate [cytosol] + H+ [cytosol] + ADP [cytosol] + BIOT [cytosol]
   Genes: BCPNCO_15830 or BCPNCO_15835

55. Riboflavin permease
   Riboflavin [extracellular space] <-> Riboflavin [cytosol]
   Genes: BCPNCO_18745

56. D-glucose transport via PEP:Pyr PTS
   Phosphoenolpyruvate [cytosol] + D-Glucose [extracellular space] -> Pyruvate [cytosol] + D-glucose-6-phosphate [cytosol]
   Genes: BCPNCO_02905 or BCPNCO_02915 or BCPNCO_03100 or BCPNCO_07075 or BCPNCO_19460

57. PHEt6, EC 2.A.3.1.-
   H+ [extracellular space] + L-Phenylalanine [extracellular space] <-> H+ [cytosol] + L-Phenylalanine [cytosol]
   Genes: BCPNCO_07665 or BCPNCO_16140 or BCPNCO_17645
   MetaNetX MNXR102635

58. SERt2, EC 2.A.42.-.-
   H+ [extracellular space] + L-Serine [extracellular space] <-> H+ [cytosol] + L-Serine [cytosol]
   Genes: BCPNCO_07665 or BCPNCO_17645 or BCPNCO_18430
   MetaNetX MNXR104352

59. L-serine via sodium symport (periplasm)
   Na+ [extracellular space] + L-Serine [extracellular space] <-> L-Serine [cytosol] + Na+ [cytosol]
   Genes: BCPNCO_07665 or BCPNCO_17645 or BCPNCO_18430
   MetaNetX MNXR104346

60. Inorganic phosphate transporter, EC 2.A.20.-.-
   Phosphate [extracellular space] + 2 H+ [extracellular space] <-> Phosphate [cytosol] + 2 H+ [cytosol]
   Genes: BCPNCO_15790 or BCPNCO_17865
   MetaNetX MNXR102872

61. Ammonia transport via diffusion
   NH3 [extracellular space] <-> NH3 [cytosol]
   Genes: BCPNCO_03650
   MetaNetX MNXR101950

62. N-Acetyl-D-glucosamine transport via PEP:Pyr PTS
   Phosphoenolpyruvate [cytosol] + N-Acetyl-D-glucosamine [extracellular space] -> Pyruvate [cytosol] + N-Acetyl-D-glucosamine 6-phosphate [cytosol]
   Genes: BCPNCO_02915

63. acetate reversible transport via proton symport, EC 2.A.1.13.-
   H+ [extracellular space] + Acetate [extracellular space] <-> H+ [cytosol] + Acetate [cytosol]
   Genes: BCPNCO_09210
   MetaNetX MNXR95429

64. Na+/Acetate symport (periplasm)
   Na+ [extracellular space] + Acetate [extracellular space] <-> Acetate [cytosol] + Na+ [cytosol]
   Genes: BCPNCO_09210

65. Transport of a-ketoglutarate, extracellular, EC 2.A.1.6.-
   2 H+ [extracellular space] + 2-Oxoglutarate [extracellular space] <-> 2 H+ [cytosol] + 2-Oxoglutarate [cytosol]
   MetaNetX MNXR95661

66. D-alanine transport via proton symport, EC 2.A.3.1.-
   H+ [extracellular space] + D-Alanine [extracellular space] <-> H+ [cytosol] + D-Alanine [cytosol]
   Genes: BCPNCO_07665 or BCPNCO_17645
   MetaNetX MNXR97135

67. D-Alanine-Sodium symporter
   Na+ [extracellular space] + D-Alanine [extracellular space] <-> D-Alanine [cytosol] + Na+ [cytosol]
   Genes: BCPNCO_07665 or BCPNCO_17645

68. arsenite transporter via uniport
   Arsenite [cytosol] <-> Arsenite [extracellular space]
   Genes: BCPNCO_07010 or BCPNCO_07040 or BCPNCO_19640
   MetaNetX MNXR96073

69. cellobiose transport via PEP:Pyr PTS
   Phosphoenolpyruvate [cytosol] + CELB [extracellular space] -> Pyruvate [cytosol] + cellobiose 6-phoshate [cytosol]
   Genes: BCPNCO_02165 or BCPNCO_07350

70. D-fructose transport via PEP:Pyr PTS
   Phosphoenolpyruvate [cytosol] + D-Fructose [extracellular space] -> Pyruvate [cytosol] + D-fructose-1-phosphate [cytosol]
   Genes: BCPNCO_01325 or BCPNCO_02915 or BCPNCO_07350 or BCPNCO_15760 or BCPNCO_19460

71. Proline-specific permease
   H+ [extracellular space] + GABA [extracellular space] <-> H+ [cytosol] + GABA [cytosol]
   Genes: BCPNCO_03890 or BCPNCO_16140
   MetaNetX MNXR94994

72. transport of 4-aminobutyrate [extraorganism-cytosol](secondary symport)
   H+ [extracellular space] + GABA [periplasm] <-> H+ [cytosol] + GABA [cytosol]
   Genes: BCPNCO_03890 or BCPNCO_16140

73. D-gluconate transport via proton symport, reversible
   H+ [extracellular space] + GLCN [extracellular space] <-> H+ [cytosol] + GLCN [cytosol]
   Genes: BCPNCO_07010 or BCPNCO_07040 or BCPNCO_18430 or BCPNCO_19460
   MetaNetX MNXR100209

74. D-glucose transport in via proton symport
   D-Glucose [extracellular space] + H+ [extracellular space] -> H+ [cytosol] + D-Glucose [cytosol]
   Genes: BCPNCO_07010 or BCPNCO_07040
   MetaNetX MNXR100238

75. glycine transport in/out via proton symport, EC 2.A.3.1.-
   H+ [extracellular space] + Glycine [extracellular space] <-> H+ [cytosol] + Glycine [cytosol]
   Genes: BCPNCO_07010 or BCPNCO_07665 or BCPNCO_11600 or BCPNCO_16140 or BCPNCO_17645
   MetaNetX MNXR100368

76. glycine transport in via sodium symport (periplasm)
   Na+ [extracellular space] + Glycine [extracellular space] <-> Glycine [cytosol] + Na+ [cytosol]
   Genes: BCPNCO_07010 or BCPNCO_07665 or BCPNCO_11600 or BCPNCO_16140 or BCPNCO_17645

77. Myo-inositol transporter 1
   H+ [extracellular space] + L-Inositol [extracellular space] <-> H+ [cytosol] + L-Inositol [cytosol]
   Genes: BCPNCO_07010 or BCPNCO_07040

78. Na+/myo-inositol symporter (periplasm)
   Na+ [extracellular space] + L-Inositol [extracellular space] <-> L-Inositol [cytosol] + Na+ [cytosol]
   Genes: BCPNCO_07010 or BCPNCO_07040

79. potassium irreversible transport via proton symporter, EC 2.A.37.-.-
   H+ [cytosol] + K+ [extracellular space] <-> H+ [extracellular space] + K+ [cytosol]
   Genes: BCPNCO_02455 or BCPNCO_09210 or BCPNCO_12960 or BCPNCO_17105
   MetaNetX MNXR100951

80. maltose transport via PEP:Pyr PTS
   Phosphoenolpyruvate [cytosol] + Maltose [extracellular space] -> Pyruvate [cytosol] + maltose-6-phosphate [cytosol]
   Genes: BCPNCO_02905 or BCPNCO_03100 or BCPNCO_07075

81. D-mannose transport via PEP:Pyr PTS
   Phosphoenolpyruvate [cytosol] + D-Mannose [extracellular space] -> Pyruvate [cytosol] + D-mannose-6-phosphate [cytosol]
   Genes: BCPNCO_02915 or BCPNCO_07350 or BCPNCO_07605 or BCPNCO_19460

82. D-mannose transport in via proton symport
   H+ [extracellular space] + D-Mannose [extracellular space] <-> H+ [cytosol] + D-Mannose [cytosol]
   Genes: BCPNCO_07010 or BCPNCO_07040

83. mannitol transport via PEP:Pyr PTS
   Phosphoenolpyruvate [cytosol] + D-Mannitol [extracellular space] -> Pyruvate [cytosol] + D-mannitol-1-phosphate [cytosol]
   Genes: BCPNCO_00905 or BCPNCO_01325

84. manganese transport in via proton antiport, EC 2.A.55.-.-
   2 H+ [cytosol] + Mn2+ [extracellular space] <-> Mn2+ [cytosol] + 2 H+ [extracellular space]
   Genes: BCPNCO_05775 or BCPNCO_16140 or BCPNCO_17010 or BCPNCO_19435

85. Na(+)-transporting ATPase, EC 3.6.3.7, 7.2.2.1, 7.2.2.3
   H2O [cytosol] + ATP [cytosol] + Na+ [cytosol] -> Phosphate [cytosol] + H+ [cytosol] + ADP [cytosol] + Na+ [extracellular space]
   Genes: BCPNCO_10970 or BCPNCO_13535 or BCPNCO_14665 or BCPNCO_14675 or BCPNCO_18130
   MetaNetX MNXR101802

86. propionate transp or t in via proton symp or t, EC 2.A.20.-.-
   H+ [extracellular space] + Propionate [extracellular space] <-> H+ [cytosol] + Propionate [cytosol]
   Genes: BCPNCO_18430

87. Na+/Propionate symporter (periplasm)
   Na+ [extracellular space] + Propionate [extracellular space] <-> Na+ [cytosol] + Propionate [cytosol]
   Genes: BCPNCO_18430

88. Raffinose transport in via proton symport
   H+ [extracellular space] + Melitose [extracellular space] <-> H+ [cytosol] + Melitose [cytosol]
   Genes: BCPNCO_07940

89. riboflavin transport in via proton symport
   H+ [extracellular space] + Riboflavin [extracellular space] -> H+ [cytosol] + Riboflavin [cytosol]
   Genes: BCPNCO_18745

90. L-rhamnose transport via proton symport
   H+ [extracellular space] + L-Rhamnose [extracellular space] <-> H+ [cytosol] + L-Rhamnose [cytosol]
   Genes: BCPNCO_01030
   MetaNetX MNXR104041

91. salicin transport via PEP:Pyr PTS
   Phosphoenolpyruvate [cytosol] + Salicin [extracellular space] -> Pyruvate [cytosol] + Salicin-6P [cytosol]
   Genes: BCPNCO_07350

92. D-sorbitol transport in via proton symport
   H+ [extracellular space] + Sorbitol [extracellular space] <-> H+ [cytosol] + Sorbitol [cytosol]
   Genes: BCPNCO_07040

93. D-serine transport via proton symport, EC 2.A.3.1.-
   H+ [extracellular space] + D-Serine [extracellular space] <-> H+ [cytosol] + D-Serine [cytosol]
   Genes: BCPNCO_07665 or BCPNCO_17645
   MetaNetX MNXR97798

94. sucrose transport via PEP:Pyr PTS
   Phosphoenolpyruvate [cytosol] + Sucrose [extracellular space] -> Pyruvate [cytosol] + 6-Phosphosucrose [cytosol]
   Genes: BCPNCO_02350 or BCPNCO_07350

95. L-tryptophan transport in via proton symport, EC 2.A.3.1.-
   H+ [extracellular space] + L-Tryptophan [extracellular space] <-> H+ [cytosol] + L-Tryptophan [cytosol]
   Genes: BCPNCO_07665 or BCPNCO_16140 or BCPNCO_17110 or BCPNCO_17645
   MetaNetX MNXR104950

96. D-galacturonate transport via proton symport, reversible, EC 2.A.1.14.-
   H+ [extracellular space] + D-Galacturonate [extracellular space] <-> H+ [cytosol] + D-Galacturonate [cytosol]
   Genes: BCPNCO_07010 or BCPNCO_07040

97. Xanthosine transport via proton symport
   H+ [extracellular space] + Xanthosine [extracellular space] <-> H+ [cytosol] + Xanthosine [cytosol]
   Genes: BCPNCO_03765
   MetaNetX MNXR105246

98. Butyrate transport via proton symport, reversible
   H+ [extracellular space] + Butyrate [extracellular space] <-> H+ [cytosol] + Butyrate [cytosol]
   Genes: BCPNCO_18430

99. Adonitol transport in via proton symport
   H+ [extracellular space] + Ribitol [extracellular space] <-> H+ [cytosol] + Ribitol [cytosol]
   Genes: BCPNCO_02915

100. L-fucose transport via proton symport
   H+ [extracellular space] + L-Fucose [extracellular space] <-> H+ [cytosol] + L-Fucose [cytosol]
   Genes: BCPNCO_16550

101. L-alanine transport via ABC system (periplasm), EC 3.6.3.22
   H2O [cytosol] + ATP [cytosol] + L-Alanine [extracellular space] -> Phosphate [cytosol] + H+ [cytosol] + ADP [cytosol] + L-Alanine [cytosol]
   Genes: BCPNCO_00620 or BCPNCO_14570 or BCPNCO_16225 or BCPNCO_18575

102. Chloride/proton antiport
   H+ [cytosol] + 2 Cl- [extracellular space] <-> H+ [extracellular space] + 2 Cl- [cytosol]
   Genes: BCPNCO_02085 or BCPNCO_04675 or BCPNCO_12705 or BCPNCO_17105 or BCPNCO_18745 or BCPNCO_19775
   MetaNetX MNXR96796

103. deoxyguanosine transport in via proton symport (periplasm)
   H+ [extracellular space] + Deoxyguanosine [extracellular space] <-> H+ [cytosol] + Deoxyguanosine [cytosol]
   Genes: BCPNCO_03765

104. D-lactate transport via proton symport (periplasm)
   H+ [extracellular space] + D-Lactate [extracellular space] <-> H+ [cytosol] + D-Lactate [cytosol]
   Genes: BCPNCO_03975 or BCPNCO_04105 or BCPNCO_06915
   MetaNetX MNXR97838

105. transport of d-lactate [extraorganism-cytosol](secondary symport)
   H+ [extracellular space] + D-Lactate [periplasm] <-> H+ [cytosol] + D-Lactate [cytosol]
   Genes: BCPNCO_03975 or BCPNCO_04105 or BCPNCO_06915

106. deoxyuridine transport in via proton symport (periplasm)
   H+ [extracellular space] + Deoxyuridine [extracellular space] <-> H+ [cytosol] + Deoxyuridine [cytosol]
   Genes: BCPNCO_17105
   MetaNetX MNXR97820

107. transport of deoxyuridine [extraorganism-cytosol](secondary symport)
   H+ [extracellular space] + Deoxyuridine [periplasm] <-> H+ [cytosol] + Deoxyuridine [cytosol]
   Genes: BCPNCO_17105

108. Fructose transport via PEP:Pyr PTS (f6p generating) (periplasm)
   Phosphoenolpyruvate [cytosol] + D-Fructose [extracellular space] -> Pyruvate [cytosol] + D-fructose-6-phosphate [cytosol]
   Genes: BCPNCO_01325 or BCPNCO_02915 or BCPNCO_07350 or BCPNCO_15760 or BCPNCO_19460

109. Mercury (Hg+2) ABC transporter (periplasm)
   H2O [cytosol] + ATP [cytosol] + Hg2+ [cytosol] -> Phosphate [cytosol] + H+ [cytosol] + ADP [cytosol] + Hg2+ [extracellular space]
   Genes: BCPNCO_11485

110. mercury (Hg+2) transport out via proton antiport (periplasm)
   H+ [extracellular space] + Hg2+ [cytosol] <-> H+ [cytosol] + Hg2+ [extracellular space]
   Genes: BCPNCO_05775

111. L-idonate transport via proton symport, reversible (periplasm), EC 3.6.3.-
   H+ [extracellular space] + L-Idonate [extracellular space] <-> H+ [cytosol] + L-Idonate [cytosol]
   Genes: BCPNCO_18430
   MetaNetX MNXR100803

112. K(+)-importing ATPase, EC 3.6.3.10, 3.6.3.12, 7.2.2.d
   H2O [cytosol] + ATP [cytosol] + K+ [extracellular space] -> Phosphate [cytosol] + H+ [cytosol] + ADP [cytosol] + K+ [cytosol]
   Genes: BCPNCO_10970 or BCPNCO_18810
   MetaNetX MNXR100657

113. maltotetraose transport via ABC system (periplasm), EC 3.6.3.18, 7.5.2.1
   H2O [cytosol] + ATP [cytosol] + Maltotetraose [extracellular space] -> Phosphate [cytosol] + H+ [cytosol] + ADP [cytosol] + Maltotetraose [cytosol]
   Genes: BCPNCO_16550
   MetaNetX MNXR101360

114. magnesium (Mg+2) transport in/out via proton antiport (periplasm)
   2 H+ [cytosol] + Mg [extracellular space] <-> 2 H+ [extracellular space] + Mg [cytosol]
   Genes: BCPNCO_07420

115. Mg2+-importing ATPase, EC 3.6.3.2, 7.2.2.m
   H2O [cytosol] + ATP [cytosol] + Mg [extracellular space] -> Phosphate [cytosol] + H+ [cytosol] + ADP [cytosol] + Mg [cytosol]
   Genes: BCPNCO_07420 or BCPNCO_10970
   MetaNetX MNXR101505

116. trehalose transport in via proton symporter
   TRHL [extracellular space] + H+ [extracellular space] <-> H+ [cytosol] + TRHL [cytosol]
   Genes: BCPNCO_07010 or BCPNCO_07040 or BCPNCO_17535 or BCPNCO_19630

117. sucrose transport in via proton symport
   H+ [extracellular space] + Sucrose [extracellular space] <-> H+ [cytosol] + Sucrose [cytosol]
   Genes: BCPNCO_07010 or BCPNCO_07940
   MetaNetX MNXR104640

118. maltose transport in via proton symport
   Maltose [extracellular space] + H+ [extracellular space] <-> H+ [cytosol] + Maltose [cytosol]
   Genes: BCPNCO_04455 or BCPNCO_07010 or BCPNCO_07040 or BCPNCO_07940 or BCPNCO_16550
   MetaNetX MNXR101365

119. D-fructose transport in via proton symport
   H+ [extracellular space] + D-Fructose [extracellular space] <-> H+ [cytosol] + D-Fructose [cytosol]
   Genes: BCPNCO_07010 or BCPNCO_07040

120. S-adenosylmethionine permease SAM3
   H+ [extracellular space] + S-Adenosyl-L-methionine [extracellular space] <-> H+ [cytosol] + S-Adenosyl-L-methionine [cytosol]
   Genes: BCPNCO_16140

121. Lead (Pb+2) ABC transporter
   H2O [cytosol] + ATP [cytosol] + Pb [cytosol] -> Phosphate [cytosol] + H+ [cytosol] + ADP [cytosol] + Pb [extracellular space]
   Genes: BCPNCO_11485 or BCPNCO_18680

122. H+/K+ gastric/non-gastric P-ATPase and ABC ATPase
   H2O [cytosol] + ATP [cytosol] + K+ [extracellular space] -> Phosphate [cytosol] + ADP [cytosol] + H+ [extracellular space] + K+ [cytosol]
   Genes: BCPNCO_10970 or BCPNCO_18810
   MetaNetX MNXR100657

123. Na+/K+-exchanging ATPase
   H2O [cytosol] + ATP [cytosol] + Na+ [cytosol] + K+ [extracellular space] -> Phosphate [cytosol] + H+ [cytosol] + ADP [cytosol] + Na+ [extracellular space] + K+ [cytosol]
   Genes: BCPNCO_10970 or BCPNCO_18810

124. potassium sodium antiporter
   Na+ [extracellular space] + K+ [cytosol] <-> Na+ [cytosol] + K+ [extracellular space]
   Genes: BCPNCO_02455 or BCPNCO_09210 or BCPNCO_12960 or BCPNCO_17105
   MetaNetX MNXR101907